Alanine, aspartate and glutamate metabolism - Rhodovulum sp. MB263
KEGG pathway rhm00250
Organism: Rhodovulum sp. MB263 (Prokaryotes > Bacteria > Alphaproteobacteria > Rhodovulum)
Derived from the reference map by orthology, which does not show that the pathway is active here.
Class: Metabolism > Amino acid metabolism

[GABA (gamma-Aminobutyrate) shunt (module M00027, partly present)]
Step 1: L-Glutamate => 4-Aminobutanoate. Reaction R00261. No gene is listed for this step.
Step 2: 4-Aminobutanoate <=> Succinate semialdehyde. 4-Aminobutanoate + Pyruvate <=> Succinate semialdehyde + L-Alanine (R10178, EC 2.6.1.96). Catalysed by 4-aminobutyrate---pyruvate transaminase: B5V46_12200.
Step 3: Succinate semialdehyde => Succinate. Succinate semialdehyde + NAD+ + H2O <=> Succinate + NADH + H+ (R00713, EC 1.2.1.16). Catalysed by succinate-semialdehyde dehydrogenase / glutarate-semialdehyde dehydrogenase: gabD (B5V46_13980), B5V46_18645. Alternatively: Succinate semialdehyde + NADP+ + H2O <=> Succinate + NADPH + H+ (R00714, EC 1.2.1.16, 1.2.1.79). Catalysed by succinate-semialdehyde dehydrogenase / glutarate-semialdehyde dehydrogenase: gabD, B5V46_18645.

[Further reactions]
- L-Glutamate <=> Ammonia + 2-Oxoglutarate. L-Glutamate + NADP+ + H2O <=> 2-Oxoglutarate + Ammonia + NADPH + H+ (R00248, EC 1.4.1.13). Catalysed by glutamate synthase (NADPH) large chain: B5V46_00735; glutamate synthase (NADPH) small chain: B5V46_00725.
- L-Glutamine + 2-Oxoglutarate => L-Glutamate. 2 L-Glutamate + NADP+ <=> L-Glutamine + 2-Oxoglutarate + NADPH + H+ (R00114, EC 1.4.1.13). Catalysed by glutamate synthase (NADPH) large chain: B5V46_00735; glutamate synthase (NADPH) small chain: B5V46_00725.
- L-Glutamate => L-Glutamine. ATP + L-Glutamate + Ammonia <=> ADP + Orthophosphate + L-Glutamine (R00253, EC 6.3.1.2). Catalysed by glutamine synthetase: B5V46_05635, B5V46_15795, B5V46_15805.
- L-Glutamine => Ammonia + L-Glutamate. L-Glutamine + H2O <=> L-Glutamate + Ammonia (R00256, EC 3.5.1.2, 6.3.5.5). Catalysed by carbamoyl-phosphate synthase large subunit: B5V46_05135; carbamoyl-phosphate synthase small subunit: B5V46_10705; phosphoribosylformylglycinamidine synthase subunit PurQ / glutaminase: B5V46_07090.
- L-Glutamine => Carbamoyl phosphate. 2 ATP + L-Glutamine + HCO3- + H2O <=> 2 ADP + Orthophosphate + L-Glutamate + Carbamoyl phosphate (R00575, EC 6.3.5.5). Catalysed by carbamoyl-phosphate synthase large subunit: B5V46_05135; carbamoyl-phosphate synthase small subunit: B5V46_10705.
- L-Glutamine => D-Glucosamine 6-phosphate. L-Glutamine + D-Fructose 6-phosphate <=> L-Glutamate + D-Glucosamine 6-phosphate (R00768, EC 2.6.1.16). Catalysed by glutamine---fructose-6-phosphate transaminase (isomerizing): B5V46_12340.
- L-Glutamine => 5-Phosphoribosylamine. 5-Phosphoribosylamine + Diphosphate + L-Glutamate <=> L-Glutamine + 5-Phospho-alpha-D-ribose 1-diphosphate + H2O (R01072, EC 2.4.2.14). Catalysed by amidophosphoribosyltransferase: B5V46_06135.
- (S)-1-Pyrroline-5-carboxylate <=> L-Glutamate. (S)-1-Pyrroline-5-carboxylate + NAD+ + 2 H2O <=> L-Glutamate + NADH + H+ (R00707, EC 1.2.1.88). Catalysed by RHH-type transcriptional regulator, proline utilization regulon repressor / proline dehydrogenase / delta 1-pyrroline-5-carboxylate dehydrogenase: B5V46_10205.
- (S)-1-Pyrroline-5-carboxylate <=> L-Glutamate. (S)-1-Pyrroline-5-carboxylate + NADP+ + 2 H2O <=> L-Glutamate + NADPH + H+ (R00708, EC 1.2.1.88). Catalysed by RHH-type transcriptional regulator, proline utilization regulon repressor / proline dehydrogenase / delta 1-pyrroline-5-carboxylate dehydrogenase: B5V46_10205.
- Pyruvate => L-Alanine. L-Alanine + NAD+ + H2O <=> Pyruvate + Ammonia + NADH + H+ (R00396, EC 1.4.1.1). Catalysed by alanine dehydrogenase: B5V46_02600.
- L-Alanine => Pyruvate. L-Alanine + Glyoxylate <=> Pyruvate + Glycine (R00369, EC 2.6.1.44). Catalysed by alanine-glyoxylate transaminase / serine-glyoxylate transaminase / serine-pyruvate transaminase: B5V46_15395.
- L-Aspartate <=> Oxaloacetate. L-Aspartate + 2-Oxoglutarate <=> Oxaloacetate + L-Glutamate (R00355, EC 2.6.1.1). Catalysed by aspartate aminotransferase: B5V46_18565, B5V46_10315.
- L-Aspartate <=> D-Aspartate (R00491, EC 5.1.1.13). Catalysed by aspartate racemase: B5V46_01295.
- L-Aspartate => N6-(1,2-Dicarboxyethyl)-AMP. GTP + IMP + L-Aspartate <=> GDP + Orthophosphate + N6-(1,2-Dicarboxyethyl)-AMP (R01135, EC 6.3.4.4). Catalysed by adenylosuccinate synthase: B5V46_15740.
- N6-(1,2-Dicarboxyethyl)-AMP => Fumarate. N6-(1,2-Dicarboxyethyl)-AMP <=> Fumarate + AMP (R01083, EC 4.3.2.2). Catalysed by adenylosuccinate lyase: B5V46_05620.
- L-Aspartate => N-Carbamoyl-L-aspartate. Carbamoyl phosphate + L-Aspartate <=> Orthophosphate + N-Carbamoyl-L-aspartate (R01397, EC 2.1.3.2). Catalysed by aspartate carbamoyltransferase catalytic subunit: B5V46_12120.
- L-Aspartate => N-(L-Arginino)succinate. ATP + L-Citrulline + L-Aspartate <=> AMP + Diphosphate + N-(L-Arginino)succinate (R01954, EC 6.3.4.5). Catalysed by argininosuccinate synthase: B5V46_00475.
- N-(L-Arginino)succinate => Fumarate. N-(L-Arginino)succinate <=> Fumarate + L-Arginine (R01086, EC 4.3.2.1). Catalysed by argininosuccinate lyase: B5V46_11945.

[Compounds on the reference map, across all species]
Ammonia; Pyruvate; L-Glutamate; 2-Oxoglutarate; Oxaloacetate; L-Alanine; Succinate; L-Aspartate; L-Glutamine; Fumarate; L-Asparagine; Citrate; Carbamoyl phosphate; Succinate semialdehyde; 4-Aminobutanoate; D-Glucosamine 6-phosphate; D-Aspartate; N-Carbamoyl-L-aspartate; 2-Oxoglutaramate; N-Acetyl-L-aspartate; 2-Oxosuccinamate; 5-Phosphoribosylamine; N-(L-Arginino)succinate; N6-(1,2-Dicarboxyethyl)-AMP; (S)-1-Pyrroline-5-carboxylate; N-Acetylaspartylglutamate; beta-Citryl-L-glutamate; N-Acetylaspartylglutamylglutamate

[Related pathways]
- Glycolysis / Gluconeogenesis; Citrate cycle (TCA cycle); Arginine biosynthesis; Purine metabolism; Pyrimidine metabolism; Glycine, serine and threonine metabolism; Monobactam biosynthesis; Lysine biosynthesis; Arginine and proline metabolism; Histidine metabolism; beta-Alanine metabolism; Cyanoamino acid metabolism; D-Amino acid metabolism; Glutathione metabolism; Amino sugar and nucleotide sugar metabolism; Pyruvate metabolism; Glyoxylate and dicarboxylate metabolism; Butanoate metabolism; C5-Branched dibasic acid metabolism; Nicotinate and nicotinamide metabolism; Pantothenate and CoA biosynthesis; Porphyrin metabolism; Nitrogen metabolism
